Path2Models BMID000000141235: Inositol phosphate metabolism
Organism: Trichodesmium erythraeum (strain IMS101)
5 reactions and 6 genes.
The model assigns no subsystems; reactions are grouped by the KEGG pathway of their KEGG reaction, so a group may be only a fragment of its pathway. Arrows are two-way because the pipeline did not curate directions.

1. D-glyceraldehyde-3-phosphate aldose-ketose-isomerase (MNXR5115_i), EC 5.3.1.1
   glycerone phosphate <-> D-glyceraldehyde 3-phosphate  (intracellular)
   Genes: Tery_1380 or MetaCyc_GJDR_1388_MONOMER

2. 1D-myo-Inositol 4-phosphate phosphohydrolase (MNXR3547_i), EC 3.1.3.25
   H2O + 1D-myo-inositol 4-phosphate(2-) <-> myo-inositol + phosphate  (intracellular)
   Genes: Tery_0756 or Tery_4756

3. 1D-myo-Inositol 3-phosphate phosphohydrolase (MNXR3546_i), EC 3.1.3.25
   H2O + 1D-myo-inositol 3-phosphate(2-) <-> myo-inositol + phosphate  (intracellular)
   Genes: Tery_0756 or Tery_4756 or MetaCyc_GJDR_4803_MONOMER

4. 1D-myo-Inositol 1-phosphate phosphohydrolase (MNXR3542_i), EC 3.1.3.25
   H2O + 1D-myo-inositol 1-phosphate(2-) <-> myo-inositol + phosphate  (intracellular)
   Genes: Tery_0756 or Tery_4756 or MetaCyc_GJDR_4803_MONOMER or MetaCyc_GJDR_763_MONOMER

5. 1D-myo-inositol-3-phosphate lyase (isomerizing) (MNXR60386_i), EC 5.5.1.4
   beta-D-glucose 6-phosphate(2-) <-> 1D-myo-inositol 3-phosphate(2-)  (intracellular)